One subsystem of AL1 (cdanielmachado/yeast_36_strains), a genome-scale metabolic model of Saccharomyces cerevisiae S288C: 7 reactions and 6 genes.
The model file names no subsystems; reactions are grouped by the subsystem or pathway that their identifiers have in BiGG, VMH, KEGG or MetaCyc, so a group may be only a fragment of its pathway.

1. Glycine hydroxymethyltransferase  reversible  mitochondrial, EC 2.1.2.1
   L-Serine + 5,6,7,8-Tetrahydrofolate <=> Glycine + H2O + 5,10-Methylenetetrahydrofolate  (mitochondria)
   Genes: SHM1

2. 5 aminolevulinate synthase, EC 2.3.1.37
   Glycine + H+ + Succinyl-CoA => 5-Amino-4-oxopentanoate + CO2 + CoA  (mitochondria)
   Genes: HEM1

3. Glycine cleavage complex  lipoamide   mitochondrial, EC 1.4.4.2
   Glycine + H+ + Lipoamide <=> S aminomethyldihydrolipoamide + CO2  (mitochondria)
   Genes: GCV3 and GCV1 and GCV2 and LPD1

4. Glycine cleavage system  lipoamide  irreversible  mitochondrial, EC 2.1.2.10
   S aminomethyldihydrolipoamide + 5,6,7,8-Tetrahydrofolate => Dihydrolipoamide + 5,10-Methylenetetrahydrofolate + Ammonium  (mitochondria)
   Genes: GCV3 and GCV1 and GCV2 and LPD1

5. Glycine cleavage complex  lipoylprotein   mitochondrial, EC 1.4.4.2
   Glycine + H+ + Lipoylprotein <=> S Aminomethyldihydrolipoylprotein + CO2  (mitochondria)
   Genes: GCV3 and GCV1 and GCV2 and LPD1

6. Glycine cleavage complex  lipoylprotein  irreversible  mitochondrial, EC 2.1.2.10
   S Aminomethyldihydrolipoylprotein + 5,6,7,8-Tetrahydrofolate => Dihydrolipolprotein + 5,10-Methylenetetrahydrofolate + Ammonium  (mitochondria)
   Genes: GCV3 and GCV1 and GCV2 and LPD1

7. Glycine cleavage complex  lipoylprotein   mitochondrial, EC 1.8.1.4
   Dihydrolipolprotein + NAD+ <=> H+ + Lipoylprotein + NADH  (mitochondria)
   Genes: GCV3 and GCV1 and GCV2 and LPD1

Genes: HEM1, GCV3, GCV1, GCV2, LPD1, SHM1

Subsystem: Glycine, serine and threonine metabolism